Organism: Rattus norvegicus
Category: Metabolic

## Reactions
1. NADH + Dihydroxyacetone phosphate + Hydrogen Ion => NAD + Glycerol 3-phosphate; catalysed by Glycerol-3-phosphate dehydrogenase [NAD(+)], cytoplasmic (Gpd1l)
2. Docosanoyl-CoA + Glycerol 3-phosphate => Coenzyme A + LPA(22:0/0:0); catalysed by Glycerol-3-phosphate acyltransferase 2, mitochondrial (Gpat2)
3. Transport: LPA(22:0/0:0) [Mitochondrial Outer Membrane] => LPA(22:0/0:0) [Endoplasmic Reticulum Membrane]
4. Pentadecanoyl-CoA + LPA(22:0/0:0) => Coenzyme A + PA(22:0/15:0); catalysed by 1-acylglycerol-3-phosphate O-acyltransferase 1
5. Water + PA(22:0/15:0) => DG(22:0/15:0/0:0) + Phosphate; catalysed by Lipin 2
6. DG(22:0/15:0/0:0) + Anteisopentadecanoyl-CoA => Coenzyme A + TG(22:0/15:0/a-15:0); catalysed by Diacylglycerol O-acyltransferase (Dgat1)

## Linked pathways
Glycolysis via Dihydroxyacetone phosphate

## Proteins
Glycerol-3-phosphate dehydrogenase [NAD(+)] (Gpd1l, D3ZAP9); Glycerol-3-phosphate acyltransferase 2, mitochondrial (Gpat2, D3ZI76); 1-acylglycerol-3-phosphate O-acyltransferase 1; Lipin 2; Diacylglycerol O-acyltransferase 1 (Dgat1, Q9ERM3)

## Metabolites
Anteisopentadecanoyl-CoA; Coenzyme A; DG(22:0/15:0/0:0); Dihydroxyacetone phosphate; Docosanoyl-CoA; Glycerol 3-phosphate; Hydrogen Ion; LPA(22:0/0:0); NAD; NADH; PA(22:0/15:0); Pentadecanoyl-CoA; Phosphate; TG(22:0/15:0/a-15:0); Water

## Summary
A triglyceride (TG, triacylglycerol, TAG, or triacylglyceride) is an ester derived from glycerol and three fatty acids. Triglycerides are the main constituents of body fat in humans and other animals, as well as vegetable fat. They are also present in the blood to enable the bidirectional transference of adipose fat and blood glucose from the liver, and are a major component of human skin oils (Wikipedia). De novo biosynthesis of triglycerides is also known as the phosphatidic acid pathway, and it is mainly associated with the liver and adipose tissue. All membrane-localized enzymes are coloured dark green in the image. First, dihydroxyacetone phosphate (or glycerone phosphate) from glycolysis is used by the cytosolic enzyme glycerol-3-phosphate dehydrogenase [NAD(+)] to synthesize sn-glycerol 3-phosphate. Second, the mitochondrial outer membrane enzyme glycerol-3-phosphate acyltransferase esterifies an acyl-group to the sn-1 position of sn-glycerol 3-phosphate to form 1-acyl-sn-glycerol 3-phosphate (lysophosphatidic acid or LPA). The next three steps are localized to the endoplasmic reticulum membrane. The enzyme 1-acyl-sn-glycerol-3-phosphate acyltransferase converts LPA into phosphatidic acid (1,2-diacyl-sn-glycerol 3-phosphate) by esterifying an acyl-group to the sn-2 position of the glycerol backbone. Next, magnesium-dependent phosphatidate phosphatase catalyzes the conversion of phosphatidic acid into diacylglycerol. Last, the enzyme diacylglycerol O-acyltransferase synthesizes triacylglycerol from diacylglycerol and a fatty acyl-CoA.

Pathway: De Novo Triacylglycerol Biosynthesis TG(22:0/15:0/a-15:0) (SMP0106105, PW107146)